Pathway: Biosynthesis of secondary metabolites - Candidatus Kinetoplastidibacterium crithidiae TCC036E (part 1 of 2)
KEGG pathway kct01110
Organism: Candidatus Kinetoplastidibacterium crithidiae TCC036E (Prokaryotes > Bacteria > Betaproteobacteria > Kinetoplastidibacterium)
The steps and any description are KEGG's general ones. This genome's genes are matched to them by orthology.
Class: Pathway map

[Histidine biosynthesis, PRPP => histidine (module M00026, complete in this genome)]
1) 5-Phospho-alpha-D-ribose 1-diphosphate <=> 1-(5-Phospho-D-ribosyl)-ATP. 1-(5-Phospho-D-ribosyl)-ATP + Diphosphate <=> ATP + 5-Phospho-alpha-D-ribose 1-diphosphate (R01071, EC 2.4.2.17). Catalysed by ATP phosphoribosyltransferase: CDEE_0238; ATP phosphoribosyltransferase regulatory subunit: CDEE_0659.
2) 1-(5-Phospho-D-ribosyl)-ATP <=> Phosphoribosyl-AMP. 1-(5-Phospho-D-ribosyl)-ATP + H2O <=> Phosphoribosyl-AMP + Diphosphate (R04035, EC 3.6.1.31). Catalysed by phosphoribosyl-ATP pyrophosphohydrolase: CDEE_0228.
3) Phosphoribosyl-AMP <=> 5-(5-Phospho-D-ribosylaminoformimino)-1-(5-phosphoribosyl)-imidazole-4-carboxamide. Phosphoribosyl-AMP + H2O <=> 5-(5-Phospho-D-ribosylaminoformimino)-1-(5-phosphoribosyl)-imidazole-4-carboxamide (R04037, EC 3.5.4.19). Catalysed by phosphoribosyl-AMP cyclohydrolase: CDEE_0229.
4) 5-(5-Phospho-D-ribosylaminoformimino)-1-(5-phosphoribosyl)-imidazole-4-carboxamide <=> N-(5'-Phospho-D-1'-ribulosylformimino)-5-amino-1-(5''-phospho-D-ribosyl)-4-imidazolecarboxamide (R04640, EC 5.3.1.16). Catalysed by phosphoribosylformimino-5-aminoimidazole carboxamide ribotide isomerase: CDEE_0231.
5) N-(5'-Phospho-D-1'-ribulosylformimino)-5-amino-1-(5''-phospho-D-ribosyl)-4-imidazolecarboxamide <=> D-erythro-1-(Imidazol-4-yl)glycerol 3-phosphate. N-(5'-Phospho-D-1'-ribulosylformimino)-5-amino-1-(5''-phospho-D-ribosyl)-4-imidazolecarboxamide + L-Glutamine <=> D-erythro-1-(Imidazol-4-yl)glycerol 3-phosphate + 1-(5'-Phosphoribosyl)-5-amino-4-imidazolecarboxamide + L-Glutamate (R04558, EC 4.3.2.10). Catalysed by imidazole glycerol-phosphate synthase subunit HisF: CDEE_0230; imidazole glycerol-phosphate synthase subunit HisH: CDEE_0233.
6) D-erythro-1-(Imidazol-4-yl)glycerol 3-phosphate <=> 3-(Imidazol-4-yl)-2-oxopropyl phosphate. D-erythro-1-(Imidazol-4-yl)glycerol 3-phosphate <=> 3-(Imidazol-4-yl)-2-oxopropyl phosphate + H2O (R03457, EC 4.2.1.19). Catalysed by imidazoleglycerol-phosphate dehydratase: CDEE_0234.
7) 3-(Imidazol-4-yl)-2-oxopropyl phosphate <=> L-Histidinol phosphate. L-Histidinol phosphate + 2-Oxoglutarate <=> 3-(Imidazol-4-yl)-2-oxopropyl phosphate + L-Glutamate (R03243, EC 2.6.1.9). Catalysed by histidinol-phosphate aminotransferase: CDEE_0235, CDEE_0714.
8) L-Histidinol phosphate <=> L-Histidinol. Reaction R03013. No gene is listed for this step.
9) L-Histidinol <=> L-Histidinal. L-Histidinol + NAD+ <=> L-Histidinal + NADH + H+ (R03012, EC 1.1.1.23). Catalysed by histidinol dehydrogenase: CDEE_0237.
10) L-Histidinal <=> L-Histidine. L-Histidinal + H2O + NAD+ <=> L-Histidine + NADH + H+ (R01163, EC 1.1.1.23). Catalysed by histidinol dehydrogenase: CDEE_0237.

[Heme biosynthesis, plants and bacteria, glutamate => heme (module M00121, complete in this genome)]
1) L-Glutamate <=> L-Glutamyl-tRNA(Glu). tRNA(Glu) + L-Glutamate + ATP <=> L-Glutamyl-tRNA(Glu) + Diphosphate + AMP (R05578, EC 6.1.1.17). Catalysed by glutamyl-tRNA synthetase: CDEE_0044.
2) L-Glutamyl-tRNA(Glu) <=> (S)-4-Amino-5-oxopentanoate. L-Glutamyl-tRNA(Glu) + NADPH + H+ <=> (S)-4-Amino-5-oxopentanoate + tRNA(Glu) + NADP+ (R04109, EC 1.2.1.70). Catalysed by glutamyl-tRNA reductase: CDEE_0290.
3) (S)-4-Amino-5-oxopentanoate <=> 5-Aminolevulinate. 5-Aminolevulinate <=> (S)-4-Amino-5-oxopentanoate (R02272, EC 5.4.3.8). Catalysed by glutamate-1-semialdehyde 2,1-aminomutase: CDEE_0060.
4) 5-Aminolevulinate <=> Porphobilinogen. 2 5-Aminolevulinate <=> Porphobilinogen + 2 H2O (R00036, EC 4.2.1.24). Catalysed by porphobilinogen synthase: CDEE_0156.
5) Porphobilinogen <=> Hydroxymethylbilane. 4 Porphobilinogen + H2O <=> Hydroxymethylbilane + 4 Ammonia (R00084, EC 2.5.1.61). Catalysed by hydroxymethylbilane synthase: CDEE_0452.
6) Hydroxymethylbilane <=> Uroporphyrinogen III. Hydroxymethylbilane <=> Uroporphyrinogen III + H2O (R03165, EC 4.2.1.75). Catalysed by uroporphyrinogen-III synthase: CDEE_0454.
7) Uroporphyrinogen III <=> Coproporphyrinogen III. Uroporphyrinogen III <=> Coproporphyrinogen III + 4 CO2 (R03197, EC 4.1.1.37). Catalysed by uroporphyrinogen decarboxylase: CDEE_0274.
8) Coproporphyrinogen III <=> Protoporphyrinogen IX. Coproporphyrinogen III + Oxygen <=> Protoporphyrinogen IX + 2 CO2 + 2 H2O (R03220, EC 1.3.3.3). Catalysed by coproporphyrinogen III oxidase: CDEE_0442.
9) Protoporphyrinogen IX => Protoporphyrin. Protoporphyrinogen IX + 3 Acceptor <=> Protoporphyrin + 3 Reduced acceptor (R12605, EC 1.3.99.-). Catalysed by protoporphyrinogen IX oxidase: CDEE_0730.
10) Protoporphyrin <=> Heme. Protoporphyrin + Fe2+ <=> Heme + 2 H+ (R00310, EC 4.98.1.1). Catalysed by protoporphyrin/coproporphyrin ferrochelatase: CDEE_0835.

[Shikimate pathway, phosphoenolpyruvate + erythrose-4P => chorismate (module M00022, complete in this genome)]
1) Phosphoenolpyruvate + D-Erythrose 4-phosphate <=> 2-Dehydro-3-deoxy-D-arabino-heptonate 7-phosphate. Phosphoenolpyruvate + D-Erythrose 4-phosphate + H2O <=> 2-Dehydro-3-deoxy-D-arabino-heptonate 7-phosphate + Orthophosphate (R01826, EC 2.5.1.54). Catalysed by 3-deoxy-7-phosphoheptulonate synthase: CDEE_0631.
2) 2-Dehydro-3-deoxy-D-arabino-heptonate 7-phosphate <=> 3-Dehydroquinate. 2-Dehydro-3-deoxy-D-arabino-heptonate 7-phosphate <=> 3-Dehydroquinate + Orthophosphate (R03083, EC 4.2.3.4). Catalysed by 3-dehydroquinate synthase: CDEE_0146.
3) 3-Dehydroquinate <=> 3-Dehydroshikimate. 3-Dehydroquinate <=> 3-Dehydroshikimate + H2O (R03084, EC 4.2.1.10). Catalysed by 3-dehydroquinate dehydratase II: CDEE_0051.
4) 3-Dehydroshikimate <=> Shikimate. Shikimate + NADP+ <=> 3-Dehydroshikimate + NADPH + H+ (R02413, EC 1.1.1.25). Catalysed by shikimate dehydrogenase: CDEE_0053.
5) Shikimate <=> Shikimate 3-phosphate. ATP + Shikimate <=> ADP + Shikimate 3-phosphate (R02412, EC 2.7.1.71). Catalysed by shikimate kinase: CDEE_0147.
6) Shikimate 3-phosphate <=> 5-O-(1-Carboxyvinyl)-3-phosphoshikimate. Phosphoenolpyruvate + Shikimate 3-phosphate <=> Orthophosphate + 5-O-(1-Carboxyvinyl)-3-phosphoshikimate (R03460, EC 2.5.1.19). Catalysed by 3-phosphoshikimate 1-carboxyvinyltransferase: CDEE_0712.
7) 5-O-(1-Carboxyvinyl)-3-phosphoshikimate <=> Chorismate. 5-O-(1-Carboxyvinyl)-3-phosphoshikimate <=> Chorismate + Orthophosphate (R01714, EC 4.2.3.5). Catalysed by chorismate synthase: CDEE_0461.

[Tryptophan biosynthesis, chorismate => tryptophan (module M00023, complete in this genome)]
1) Chorismate <=> Anthranilate. Chorismate + Ammonia <=> Anthranilate + Pyruvate + H2O (R00985, EC 4.1.3.27). Catalysed by anthranilate synthase component I: CDEE_0258; anthranilate synthase component II: CDEE_0257. Alternatively: Chorismate + L-Glutamine <=> Anthranilate + Pyruvate + L-Glutamate (R00986, EC 4.1.3.27). Catalysed by anthranilate synthase component I: CDEE_0258; anthranilate synthase component II: CDEE_0257.
2) Anthranilate <=> N-(5-Phospho-D-ribosyl)anthranilate. N-(5-Phospho-D-ribosyl)anthranilate + Diphosphate <=> Anthranilate + 5-Phospho-alpha-D-ribose 1-diphosphate (R01073, EC 2.4.2.18). Catalysed by anthranilate phosphoribosyltransferase: CDEE_0256.
3) N-(5-Phospho-D-ribosyl)anthranilate <=> 1-(2-Carboxyphenylamino)-1-deoxy-D-ribulose 5-phosphate (R03509, EC 5.3.1.24). Catalysed by phosphoribosylanthranilate isomerase: CDEE_0468.
4) 1-(2-Carboxyphenylamino)-1-deoxy-D-ribulose 5-phosphate <=> Indoleglycerol phosphate. 1-(2-Carboxyphenylamino)-1-deoxy-D-ribulose 5-phosphate <=> Indoleglycerol phosphate + CO2 + H2O (R03508, EC 4.1.1.48). Catalysed by indole-3-glycerol phosphate synthase: CDEE_0255.
5) Indoleglycerol phosphate <=> L-Tryptophan. L-Serine + Indoleglycerol phosphate <=> L-Tryptophan + D-Glyceraldehyde 3-phosphate + H2O (R02722, EC 4.2.1.20). Catalysed by tryptophan synthase alpha chain: CDEE_0768; tryptophan synthase beta chain: CDEE_0770.

[Leucine biosynthesis, 2-oxoisovalerate => 2-oxoisocaproate (module M00432, complete in this genome)]
1) 3-Methyl-2-oxobutanoic acid + Acetyl-CoA <=> alpha-Isopropylmalate. alpha-Isopropylmalate + CoA <=> Acetyl-CoA + 3-Methyl-2-oxobutanoic acid + H2O (R01213, EC 2.3.3.13). Catalysed by 2-isopropylmalate synthase: CDEE_0220.
2) alpha-Isopropylmalate <=> (2R,3S)-3-Isopropylmalate. alpha-Isopropylmalate <=> 2-Isopropylmaleate + H2O (R03968, EC 4.2.1.33). Catalysed by 3-isopropylmalate/(R)-2-methylmalate dehydratase large subunit: CDEE_0462; 3-isopropylmalate/(R)-2-methylmalate dehydratase small subunit: CDEE_0463. Then: (2R,3S)-3-Isopropylmalate <=> 2-Isopropylmaleate + H2O (R04001, EC 4.2.1.33). Catalysed by 3-isopropylmalate/(R)-2-methylmalate dehydratase large subunit: CDEE_0462; 3-isopropylmalate/(R)-2-methylmalate dehydratase small subunit: CDEE_0463.
3) (2R,3S)-3-Isopropylmalate => 4-Methyl-2-oxopentanoate. (2R,3S)-3-Isopropylmalate + NAD+ <=> (2S)-2-Isopropyl-3-oxosuccinate + NADH + H+ (R04426, EC 1.1.1.85). Catalysed by 3-isopropylmalate dehydrogenase: CDEE_0465. Then: 4-Methyl-2-oxopentanoate + CO2 <=> (2S)-2-Isopropyl-3-oxosuccinate (R01652). Non-enzymatic.

[Phenylalanine biosynthesis, chorismate => phenylpyruvate => phenylalanine (module M00024, complete in this genome)]
1) Chorismate <=> Prephenate (R01715, EC 5.4.99.5). Catalysed by chorismate mutase / prephenate dehydratase: CDEE_0715.
2) Prephenate <=> Phenylpyruvate. Prephenate <=> Phenylpyruvate + H2O + CO2 (R01373, EC 4.2.1.51). Catalysed by chorismate mutase / prephenate dehydratase: CDEE_0715.
3) Phenylpyruvate <=> L-Phenylalanine. L-Phenylalanine + 2-Oxoglutarate <=> Phenylpyruvate + L-Glutamate (R00694, EC 2.6.1.57, 2.6.1.9). Catalysed by histidinol-phosphate aminotransferase: CDEE_0235, CDEE_0714; aromatic-amino-acid transaminase: CDEE_0492.

[Valine/isoleucine biosynthesis, pyruvate => valine / 2-oxobutanoate => isoleucine (module M00019, partly present)]
1) Pyruvate <=> (S)-2-Acetolactate. (S)-2-Acetolactate + CO2 <=> 2 Pyruvate (R00226, EC 2.2.1.6). Catalysed by acetolactate synthase I/II/III large subunit: CDEE_0819; acetolactate synthase I/III small subunit: CDEE_0818.
2) (S)-2-Acetolactate <=> 3-Hydroxy-3-methyl-2-oxobutanoic acid (R05071, EC 1.1.1.86). Catalysed by ketol-acid reductoisomerase: CDEE_0817.
3) 3-Hydroxy-3-methyl-2-oxobutanoic acid <=> (R)-2,3-Dihydroxy-3-methylbutanoate. (R)-2,3-Dihydroxy-3-methylbutanoate + NADP+ <=> 3-Hydroxy-3-methyl-2-oxobutanoic acid + NADPH + H+ (R04440, EC 1.1.1.86). Catalysed by ketol-acid reductoisomerase: CDEE_0817.
- Alternative to steps 2-3: (S)-2-Acetolactate => (R)-2,3-Dihydroxy-3-methylbutanoate. (R)-2,3-Dihydroxy-3-methylbutanoate + NADP+ <=> (S)-2-Acetolactate + NADPH + H+ (R04439, EC 1.1.1.86). Catalysed by ketol-acid reductoisomerase: CDEE_0817.
4) (R)-2,3-Dihydroxy-3-methylbutanoate <=> 3-Methyl-2-oxobutanoic acid. (R)-2,3-Dihydroxy-3-methylbutanoate <=> 3-Methyl-2-oxobutanoic acid + H2O (R04441, EC 4.2.1.9). Catalysed by dihydroxy-acid dehydratase: CDEE_0297.
5) 3-Methyl-2-oxobutanoic acid <=> L-Valine. Reaction R01214. No gene is listed for this step.
6) New starting compound: 2-Oxobutanoate <=> (S)-2-Aceto-2-hydroxybutanoate. Pyruvate + 2-Oxobutanoate <=> (S)-2-Aceto-2-hydroxybutanoate + CO2 (R08648, EC 2.2.1.6). Catalysed by acetolactate synthase I/II/III large subunit: CDEE_0819; acetolactate synthase I/III small subunit: CDEE_0818.
7) (S)-2-Aceto-2-hydroxybutanoate <=> (R)-3-Hydroxy-3-methyl-2-oxopentanoate (R05069, EC 1.1.1.86). Catalysed by ketol-acid reductoisomerase: CDEE_0817.
8) (R)-3-Hydroxy-3-methyl-2-oxopentanoate <=> (R)-2,3-Dihydroxy-3-methylpentanoate. (R)-2,3-Dihydroxy-3-methylpentanoate + NADP+ <=> (R)-3-Hydroxy-3-methyl-2-oxopentanoate + NADPH + H+ (R05068, EC 1.1.1.86). Catalysed by ketol-acid reductoisomerase: CDEE_0817.
9) (R)-2,3-Dihydroxy-3-methylpentanoate <=> (S)-3-Methyl-2-oxopentanoic acid. (R)-2,3-Dihydroxy-3-methylpentanoate <=> (S)-3-Methyl-2-oxopentanoic acid + H2O (R05070, EC 4.2.1.9). Catalysed by dihydroxy-acid dehydratase: CDEE_0297.
10) (S)-3-Methyl-2-oxopentanoic acid <=> L-Isoleucine. Reaction R02199. No gene is listed for this step.

[Riboflavin biosynthesis, plants and bacteria, GTP => riboflavin/FMN/FAD (module M00125, partly present)]
1) GTP <=> 2,5-Diamino-6-(5-phospho-D-ribosylamino)pyrimidin-4(3H)-one. GTP + 4 H2O <=> Formate + 2,5-Diamino-6-(5-phospho-D-ribosylamino)pyrimidin-4(3H)-one + 2 Orthophosphate (R00425, EC 3.5.4.25). Catalysed by 3,4-dihydroxy 2-butanone 4-phosphate synthase / GTP cyclohydrolase II: CDEE_0522.
2) 2,5-Diamino-6-(5-phospho-D-ribosylamino)pyrimidin-4(3H)-one <=> 5-Amino-6-(5'-phosphoribosylamino)uracil. 2,5-Diamino-6-(5-phospho-D-ribosylamino)pyrimidin-4(3H)-one + H2O <=> 5-Amino-6-(5'-phosphoribosylamino)uracil + Ammonia (R03459, EC 3.5.4.26). Catalysed by diaminohydroxyphosphoribosylaminopyrimidine deaminase / 5-amino-6-(5-phosphoribosylamino)uracil reductase: CDEE_0029.
3) 5-Amino-6-(5'-phosphoribosylamino)uracil <=> 5-Amino-6-(5'-phospho-D-ribitylamino)uracil. 5-Amino-6-(5'-phospho-D-ribitylamino)uracil + NADP+ <=> 5-Amino-6-(5'-phosphoribosylamino)uracil + NADPH + H+ (R03458, EC 1.1.1.193). Catalysed by diaminohydroxyphosphoribosylaminopyrimidine deaminase / 5-amino-6-(5-phosphoribosylamino)uracil reductase: CDEE_0029.
4) 5-Amino-6-(5'-phospho-D-ribitylamino)uracil <=> 5-Amino-6-(1-D-ribitylamino)uracil. Reaction R07280. No gene is listed for this step.
5) New starting compound: D-Ribulose 5-phosphate <=> L-3,4-Dihydroxybutan-2-one 4-phosphate. D-Ribulose 5-phosphate <=> L-3,4-Dihydroxybutan-2-one 4-phosphate + Formate (R07281, EC 4.1.99.12). Catalysed by 3,4-dihydroxy 2-butanone 4-phosphate synthase / GTP cyclohydrolase II: CDEE_0522.
6) 5-Amino-6-(1-D-ribitylamino)uracil + L-3,4-Dihydroxybutan-2-one 4-phosphate <=> 6,7-Dimethyl-8-(D-ribityl)lumazine. 5-Amino-6-(1-D-ribitylamino)uracil + L-3,4-Dihydroxybutan-2-one 4-phosphate <=> 6,7-Dimethyl-8-(D-ribityl)lumazine + 2 H2O + Orthophosphate (R04457, EC 2.5.1.78). Catalysed by 6,7-dimethyl-8-ribityllumazine synthase: CDEE_0523.
7) 6,7-Dimethyl-8-(D-ribityl)lumazine <=> Riboflavin. 2 6,7-Dimethyl-8-(D-ribityl)lumazine <=> Riboflavin + 5-Amino-6-(1-D-ribitylamino)uracil (R00066, EC 2.5.1.9). Catalysed by riboflavin synthase: CDEE_0028.
8) Riboflavin <=> FMN. ATP + Riboflavin <=> ADP + FMN (R00549, EC 2.7.1.26). Catalysed by riboflavin kinase / FMN adenylyltransferase: CDEE_0479.
9) FMN <=> FAD. ATP + FMN <=> Diphosphate + FAD (R00161, EC 2.7.7.2). Catalysed by riboflavin kinase / FMN adenylyltransferase: CDEE_0479.

[Lysine biosynthesis, DAP aminotransferase pathway, aspartate => lysine (module M00527, partly present)]
1) L-Aspartate <=> 4-Phospho-L-aspartate. ATP + L-Aspartate <=> ADP + 4-Phospho-L-aspartate (R00480, EC 2.7.2.4). Catalysed by aspartate kinase: CDEE_0401.
2) 4-Phospho-L-aspartate <=> L-Aspartate 4-semialdehyde. L-Aspartate 4-semialdehyde + Orthophosphate + NADP+ <=> 4-Phospho-L-aspartate + NADPH + H+ (R02291, EC 1.2.1.11). Catalysed by aspartate-semialdehyde dehydrogenase: CDEE_0466.
3) L-Aspartate 4-semialdehyde <=> (2S,4S)-4-Hydroxy-2,3,4,5-tetrahydrodipicolinate. L-Aspartate 4-semialdehyde + Pyruvate <=> (2S,4S)-4-Hydroxy-2,3,4,5-tetrahydrodipicolinate + H2O (R10147, EC 4.3.3.7). Catalysed by 4-hydroxy-tetrahydrodipicolinate synthase: CDEE_0382.
4) (2S,4S)-4-Hydroxy-2,3,4,5-tetrahydrodipicolinate <=> 2,3,4,5-Tetrahydrodipicolinate. 2,3,4,5-Tetrahydrodipicolinate + NAD+ + H2O <=> (2S,4S)-4-Hydroxy-2,3,4,5-tetrahydrodipicolinate + NADH + H+ (R04198, EC 1.17.1.8). Catalysed by 4-hydroxy-tetrahydrodipicolinate reductase: CDEE_0840. Alternatively: 2,3,4,5-Tetrahydrodipicolinate + NADP+ + H2O <=> (2S,4S)-4-Hydroxy-2,3,4,5-tetrahydrodipicolinate + NADPH + H+ (R04199, EC 1.17.1.8). Catalysed by 4-hydroxy-tetrahydrodipicolinate reductase: CDEE_0840.
5) 2,3,4,5-Tetrahydrodipicolinate <=> LL-2,6-Diaminoheptanedioate. Reaction R07613. No gene is listed for this step.
6) LL-2,6-Diaminoheptanedioate <=> meso-2,6-Diaminoheptanedioate (R02735, EC 5.1.1.7). Catalysed by diaminopimelate epimerase: CDEE_0126.
7) meso-2,6-Diaminoheptanedioate <=> L-Lysine. meso-2,6-Diaminoheptanedioate <=> L-Lysine + CO2 (R00451, EC 4.1.1.20). Catalysed by diaminopimelate decarboxylase: CDEE_0152.

[Threonine biosynthesis, aspartate => homoserine => threonine (module M00018, partly present)]
1) L-Aspartate <=> 4-Phospho-L-aspartate. Reaction R00480 (CDEE_0401), as in step 1 of module M00527.
2) 4-Phospho-L-aspartate <=> L-Aspartate 4-semialdehyde. Reaction R02291 (CDEE_0466), as in step 2 of module M00527.
3) L-Aspartate 4-semialdehyde <=> L-Homoserine. L-Homoserine + NAD+ <=> L-Aspartate 4-semialdehyde + NADH + H+ (R01773, EC 1.1.1.3). Catalysed by homoserine dehydrogenase: CDEE_0640. Alternatively: L-Homoserine + NADP+ <=> L-Aspartate 4-semialdehyde + NADPH + H+ (R01775, EC 1.1.1.3). Catalysed by homoserine dehydrogenase: CDEE_0640.
4) L-Homoserine <=> O-Phospho-L-homoserine. Reaction R01771. No gene is listed for this step.
5) O-Phospho-L-homoserine <=> L-Threonine. Reaction R01466. No gene is listed for this step.

[dTDP-L-Rha biosynthesis, Glc-1P => dTDP-L-Rha (module M00793, partly present)]
1) D-Glucose 1-phosphate <=> dTDP-glucose. Reaction R02328. No gene is listed for this step.
2) dTDP-glucose <=> dTDP-4-oxo-6-deoxy-D-glucose. dTDP-glucose <=> dTDP-4-oxo-6-deoxy-D-glucose + H2O (R06513, EC 4.2.1.46). Catalysed by dTDP-glucose 4,6-dehydratase: CDEE_0381.
3) dTDP-4-oxo-6-deoxy-D-glucose <=> dTDP-4-dehydro-beta-L-rhamnose (R06514, EC 5.1.3.13). Catalysed by dTDP-4-dehydrorhamnose 3,5-epimerase: CDEE_0379.
4) dTDP-4-dehydro-beta-L-rhamnose <=> dTDP-L-rhamnose. dTDP-L-rhamnose + NADP+ <=> dTDP-4-dehydro-beta-L-rhamnose + NADPH + H+ (R02777, EC 1.1.1.133). Catalysed by dTDP-4-dehydrorhamnose reductase: CDEE_0380.

[Further reactions]
- Geranylgeranyl diphosphate <=> Prephytoene diphosphate. 2 Geranylgeranyl diphosphate <=> Diphosphate + Prephytoene diphosphate (R02065, EC 2.5.1.32). Catalysed by 15-cis-phytoene synthase: CDEE_0424.
- Prephytoene diphosphate <=> 15-cis-Phytoene. Prephytoene diphosphate <=> Diphosphate + 15-cis-Phytoene (R04218, EC 2.5.1.32). Catalysed by 15-cis-phytoene synthase: CDEE_0424.
- 2-Phosphoglycolate <=> Glycolate. 2-Phosphoglycolate + H2O <=> Glycolate + Orthophosphate (R01334, EC 3.1.3.18). Catalysed by phosphoglycolate phosphatase: CDEE_0260.
- Glyoxylate + L-Glutamate <=> 2-Oxoglutarate + Glycine. Glycine + 2-Oxoglutarate <=> Glyoxylate + L-Glutamate (R00372, EC 2.6.1.-). Catalysed by 2-aminoadipate transaminase: CDEE_0141.
- Glycine <=> L-Serine. 5,10-Methylenetetrahydrofolate + Glycine + H2O <=> Tetrahydrofolate + L-Serine (R00945, EC 2.1.2.1). Catalysed by glycine hydroxymethyltransferase: CDEE_0031.
- Glycine <=> Ammonia. Glycine + Tetrahydrofolate + NAD+ <=> 5,10-Methylenetetrahydrofolate + Ammonia + CO2 + NADH + H+ (R01221, EC 1.4.1.27). Catalysed by dihydrolipoyl dehydrogenase: CDEE_0556, CDEE_0724.
- D-Glyceraldehyde 3-phosphate + Pyruvate <=> 1-Deoxy-D-xylulose 5-phosphate. Pyruvate + D-Glyceraldehyde 3-phosphate <=> 1-Deoxy-D-xylulose 5-phosphate + CO2 (R05636, EC 2.2.1.7). Catalysed by 1-deoxy-D-xylulose-5-phosphate synthase: CDEE_0650.
- 1-Deoxy-D-xylulose 5-phosphate <=> 2-C-Methyl-D-erythritol 4-phosphate. 2-C-Methyl-D-erythritol 4-phosphate + NADP+ <=> 1-Deoxy-D-xylulose 5-phosphate + NADPH + H+ (R05688, EC 1.1.1.267). Catalysed by 1-deoxy-D-xylulose-5-phosphate reductoisomerase: CDEE_0586.
